AGORA 1.03 Alistipes indistinctus YIT 12060: Pentose and glucuronate interconversions
Organism: Alistipes indistinctus YIT 12060
15 reactions and 18 genes.

1. arabinose-5-phosphate isomerase (A5PISO), EC 5.3.1.13
   D-ribulose 5-phosphate(2-) ⇌ D-Arabinose 5-phosphate  (cytosol)
   Genes: g.27472.CDS.1503 or (g.27472.CDS.1794 or g.27472.CDS.66)

2. L-arabinitol:NADP oxidoreductase (ABTOXy)
   L-arabinitol + NADP+ ⇌ L-arabinose + H+ + NADPH  (cytosol)
   Genes: g.27472.CDS.61

3. L-arabinose isomerase (ARAI), EC 5.3.1.4, 5.3.1.5
   L-arabinose ⇌ L-Ribulose  (cytosol)
   Genes: g.27472.CDS.1415

4. D ribose aldose ketose isomerase (DRIBI)
   D-ribose ⇌ D-ribulose  (cytosol)
   Genes: g.27472.CDS.1420

5. glucuronate isomerase (D-glucuronate) (GUI1), EC 5.3.1.12
   D-glucuronate ⇌ D-Fructuronate  (cytosol)
   Genes: g.27472.CDS.1028

6. Mannonate oxidoreductase (MANAO), EC 1.1.1.57
   D-Mannonate + NAD+ ⇌ D-Fructuronate + H+ + NADH  (cytosol)
   Genes: g.27472.CDS.1305

7. glucuronate isomerase (D-galacturonate) (GUI2), EC 5.3.1.12
   D-Galacturonate ⇌ D-Tagaturonate  (cytosol)
   Genes: g.27472.CDS.1028

8. lacaldehyde reductase (R-propane-1,2-diol forming) (LCARR), EC 1.1.1.77
   H+ + (R)-lactaldehyde + NADH ⇌ (R)-propane-1,2-diol + NAD+  (cytosol)
   Genes: g.27472.CDS.1457

9. D-mannonate hydrolyase (MNNH), EC 4.2.1.8
   D-Mannonate → 2-Dehydro-3-deoxy-D-gluconate + H2O  (cytosol)
   Genes: g.27472.CDS.1382

10. 2-dehydro-3-deoxygluconokinase (DDGLK), EC 2.7.1.178, 2.7.1.45
   2-Dehydro-3-deoxy-D-gluconate + ATP → 2-Dehydro-3-deoxy-D-gluconate 6-phosphate + ADP + H+  (cytosol)
   Genes: 742725.3.peg.966

11. L-ribulose-5-phosphate 3-epimerase (RB5PE)
   L-Ribulose 5-phosphate ⇌ L-Xylulose 5-phosphate  (cytosol)
   Genes: 742725.3.peg.1353

12. L-ribulose-phosphate 4-epimerase (RBP4E), EC 5.1.3.4
   L-Ribulose 5-phosphate ⇌ D-xylulose 5-phosphate(2-)  (cytosol)

13. Rhamnulokinase (RMK2)
   ATP + L-xylulose ⇌ ADP + H+ + L-Xylulose 1-phosphate  (cytosol)
   Genes: g.27472.CDS.1040

14. UDPglucoseNAD+ oxidoreductase (UDPGDr)
   H2O + 2 NAD+ + UDPglucose ⇌ 3 H+ + 2 NADH + UDP-D-glucuronate  (cytosol)
   Genes: g.27472.CDS.751 or g.27472.CDS.274 or g.27472.CDS.723

15. xylose isomerase (XYLI1), EC 5.3.1.5
   aldehydo-D-xylose ⇌ D-xylulose  (cytosol)
   Genes: g.27472.CDS.1011 or g.27472.CDS.1215